Pathway: Vancomycin resistance - Candidate division TM6 bacterium GW2011_GWF2_28_16
KEGG pathway tmg01502
Organism: Candidate division TM6 bacterium GW2011_GWF2_28_16 (Prokaryotes > Bacteria > Bacteria incertae sedis > Bacteria candidate phyla)
Genes are placed on KEGG's reference pathway by orthology. The organism may not use every step.
Only part of this genome's gene assignments is listed here.
Class: Human Diseases > Drug resistance: antimicrobial

Genes
  mraY (US01_C0001G0565): phospho-N-acetylmuramoyl-pentapeptide transferase [K01000; EC 2.7.8.13]
  US01_C0001G0573: alanine racemase, alanine racemase [K01775; EC 5.1.1.1]
  US01_C0001G0145: ddl, D-alanyl-alanine synthetase A, D-alanine-D-alanine ligase [K01921; EC 6.3.2.4]
  US01_C0001G0886: UDP-N-acetylmuramoylalanyl-D-glutamyl-2,6-diaminopimelate/D-alanyl-D-alanyl ligase, UDP-N-acetylmuramoyl-tripeptide--D-alanyl-D-alanine ligase [K01929; EC 6.3.2.10]
  murG (US01_C0001G0563): undecaprenyldiphospho-muramoylpentapeptide beta-N-acetylglucosaminyltransferase, UDP-N-acetylglucosamine--N-acetylmuramyl-(pentapeptide) pyrophosphoryl-undecaprenol N-acetylglucosamine transferase [K02563; EC 2.4.1.227]
